Unassigned in Bacillus subtilis subsp subtilis 6051 HGW
Subsystem of AGORA2 Bacillus subtilis subsp subtilis 6051 HGW, a genome-scale metabolic model of Bacillus subtilis subsp subtilis 6051 HGW, version 2.01. It holds 6 reactions and 4 genes.

1. Oxaloacetate Decarboxylase (OAADC), EC 1.1.1.38, 1.1.1.40, 4.1.1.-, 4.1.1.3
   H+ + Oxaloacetate => CO2 + Pyruvate  (cytosol)
   Genes: BSU6051_RS12260
   KEGG R00219; MetaNetX MNXR102097

2. Propanoate:CoA ligase (AMP-forming) irreversible (r0318i)
   ATP + H+ + Propionate => Propinol adenylate + Diphosphate  (cytosol)
   Genes: BSU6051_RS15305

3. Propinol Adenylate:Coa Ligase (AMP-Forming) Ec:6.2.1.17 Ec:6.2.1.1 (r0220)
   Propinol adenylate + CoA <=> AMP + H+ + Propanoyl-CoA  (cytosol)
   Genes: BSU6051_RS15305
   MetaNetX MNXR5630

4. ATP:(R)-Glycerate 3-Phosphotransferase Ec:2.7.1.31 (r0339)
   ATP + D-glycerate => 3-Phospho-D-glycerate + ADP + H+  (cytosol)
   Genes: BSU6051_RS20650
   MetaNetX MNXR2756

5. Isocitrate:NADP+ Oxidoreductase (Decarboxylating) Ec:1.1.1.42 (r0422)
   Isocitrate + NADP+ <=> oxalatosuccinate(3-) + H+ + NADPH  (cytosol)
   Genes: BSU6051_RS15025
   KEGG R01899; MetaNetX MNXR105340

6. Oxalosuccinate:NADP+ Oxidoreductase (Decarboxylating) Ec:1.1.1.42 (r0082)
   oxalatosuccinate(3-) + H+ => 2-Oxoglutarate + CO2  (cytosol)
   Genes: BSU6051_RS15025
   KEGG R00268; MetaNetX MNXR105305